lactose and galactose degradation I in an organism or community that the file does not name
Subsystem of 380_genome (pavan-kumar-s/community_modelling), a genome-scale metabolic model of an organism or community that the file does not name. It holds 3 reactions and 10 genes.

reaction | equation | compartment | EC | gene rule | PMID
ATP:D-tagatose-6-phosphate 1-phosphotransferase | ATP + D-Tagatose 6-phosphate → H+ + ADP + D-Tagatose 1,6-biphosphate | cytosol | 2.7.1.11 | NODE_1_533255_532299 or NODE_1_849275_848208 or NODE_10_135835_134939 or NODE_12_85738_86655 | -
D-tagatose 1,6-bisphosphate D-glyceraldehyde-3-phosphate-lyase (glycerone-phosphate-forming) | D-Tagatose 1,6-biphosphate ⇌ Glycerone-phosphate + Glyceraldehyde3-phosphate | cytosol | 4.1.2.40 | (NODE_1_41939_41031 or NODE_12_81073_81909 or NODE_16_32313_31459 or NODE_5_107678_106830) and NODE_23_8211_9140 | -
Lactose 6-phosphate 6-phosphogalactohydrolase | H2O + Lactose-6-phosphate → beta-D-Glucose + 6-Phospho-D-galactose | cytosol | 3.2.1.85 | NODE_9_47355_48779 | -